One subsystem of 2828363.26 (emmamglass/ProbioticsAndWomensHealth), a genome-scale metabolic model of Corynebacterium kroppenstedtii: 13 reactions and 16 genes.
The model file names no subsystems; reactions are grouped by the subsystem or pathway that their identifiers have in BiGG, VMH, KEGG or MetaCyc, so a group may be only a fragment of its pathway.
The model names genes by KEGG entries, such as cxe:FOB82_02240. These are probably homologs, not this organism's own genes.

reaction | equation | compartment | EC | gene rule | PMID
(S)-3-Hydroxyisobutyryl-CoA hydro-lyase | Methacrylyl-CoA + H2O ⇌ (S)-3-Hydroxyisobutyryl-CoA | cytosol | 4.2.1.17 | cxe:FOB82_02240 or ckp:ckrop_0257 or dex:HWD60_13890 or crd:CRES_0096 or ckp:ckrop_0451 | -
Unsaturated Acyl-Coa Hydratase | 2-methyl-3-hydroxy-butyryl-CoA ⇌ Tiglyl-CoA + H2O | cytosol | 4.2.1.17 | cxe:FOB82_02240 or ckp:ckrop_0257 or dex:HWD60_13890 or crd:CRES_0096 or ckp:ckrop_0451 | -
Isovaleryl-Coa Dehydrogenase | Isovaleryl-CoA + FAD ⇌ FADH2 + Dimethylacryloyl-CoA | cytosol | 1.3.8.4, 1.3.99.10, 1.3.99.3 | mvq:MYVA_4007 or ckp:ckrop_1641 or rrs:RoseRS_2972 | -
Enoyl-Coa Hydratase, 3-Hydroxyisovaleryl-Coa Forming | Dimethylacryloyl-CoA + H2O ⇌ 3-Hydroxyisovaleryl-CoA | cytosol | 4.2.1.17 | cxe:FOB82_02240 or ckp:ckrop_0257 or dex:HWD60_13890 or crd:CRES_0096 or ckp:ckrop_0451 | -
Valine Transaminase | L-Valine + 2-Oxoglutarate ⇌ L-Glutamate + 3-Methyl-2-oxobutanoate | cytosol | 2.6.1.42, 2.6.1.6 | ckp:ckrop_0701 | -
Isoleucine Transaminase | L-Isoleucine + 2-Oxoglutarate ⇌ 3MOP + L-Glutamate | cytosol | 2.6.1.42 | ckp:ckrop_0701 | -
BRANCHED-CHAINAMINOTRANSFERLEU-RXN | L-Leucine + 2-Oxoglutarate ⇌ 4MOP + L-Glutamate | cytosol | 2.6.1.42, 2.6.1.6, 2.6.1.67 | ckp:ckrop_0701 | -
(2S,3S)-3-hydroxy-2-methylbutanoyl-CoA:NAD+ oxidoreductase | NAD + 2-methyl-3-hydroxy-butyryl-CoA ⇌ 2-Methylacetoacetyl-CoA + NADH + H+ | cytosol | 1.1.1.178, 1.1.1.35 | ckp:ckrop_0257 | -
3-Hydroxy-2-methylpropanoate:NAD+ oxidoreductase | (2R)-3-hydroxy-2-methylpropanoate + NAD ⇌ (2S)-2-methyl-3-oxopropanoate + NADH + H+ | cytosol | 1.1.1.31, 1.1.1.35 | ckp:ckrop_0257 or blut:EW640_11700 | -
Methylmalonyl-Coa Epimerase | L-methylmalonyl-CoA ⇌ D-methylmalonyl-CoA | cytosol | 5.1.99.1 | ckp:ckrop_1271 | -
Propionyl-Coa Carboxylase | ATP + Propionyl-CoA + H2CO3 → ADP + Phosphate + H+ + D-methylmalonyl-CoA | cytosol | 6.4.1.3 | ckp:ckrop_1542 or ckp:ckrop_1529 | -
(R)-Methylmalonyl-Coa Coa-Carbonylmutase | L-methylmalonyl-CoA ⇌ Succinyl-CoA | cytosol | 5.4.99.2 | ckp:ckrop_0929 or ckp:ckrop_0928 | -
(S)-Methylmalonate semialdehyde:NAD+ oxidoreductase | 3-Oxo-2-methylpropanoate + H2O + NAD ⇌ Methylmalonate + NADH + 2 H+ | cytosol | 1.2.1.3 | sld:T261_0279 | -

Genes: cxe:FOB82_02240, ckp:ckrop_0257, dex:HWD60_13890, crd:CRES_0096, ckp:ckrop_0451, mvq:MYVA_4007, ckp:ckrop_1641, rrs:RoseRS_2972, ckp:ckrop_0701, blut:EW640_11700, ckp:ckrop_1271, ckp:ckrop_1542, ckp:ckrop_1529, ckp:ckrop_0929, ckp:ckrop_0928, sld:T261_0279

Subsystem: Valine, leucine and isoleucine degradation